Organism: Homo sapiens
Category: Metabolic

Description:
A triglyceride (TG, triacylglycerol, TAG, or triacylglyceride) is an ester derived from glycerol and three fatty acids. Triglycerides are the main constituents of body fat in humans and other animals, as well as vegetable fat. They are also present in the blood to enable the bidirectional transference of adipose fat and blood glucose from the liver, and are a major component of human skin oils. (Wikipedia) De novo biosynthesis of triglycerides is also known as the phosphatidic acid pathway, and it is mainly associated with the liver and adipose tissue. All membrane-localized enzymes are coloured dark green in the image. First, dihydroxyacetone phosphate (or glycerone phosphate) from glycolysis is used by the cytosolic enzyme glycerol-3-phosphate dehydrogenase [NAD(+)] to synthesize sn-glycerol 3-phosphate. Second, the mitochondrial outer membrane enzyme glycerol-3-phosphate acyltransferase esterifies an acyl-group to the sn-1 position of sn-glycerol 3-phosphate to form 1-acyl-sn-glycerol 3-phosphate (lysophosphatidic acid or LPA). The next three steps are localized to the endoplasmic reticulum membrane. The enzyme 1-acyl-sn-glycerol-3-phosphate acyltransferase converts LPA into phosphatidic acid (1,2-diacyl-sn-glycerol 3-phosphate) by esterifying an acyl-group to the sn-2 position of the glycerol backbone. Next, magnesium-dependent phosphatidate phosphatase catalyzes the conversion of phosphatidic acid into diacylglycerol. Last, the enzyme diacylglycerol O-acyltransferase synthesizes triacylglycerol from diacylglycerol and a fatty acyl-CoA.

Proteins:
Glycerol-3-phosphate acyltransferase 1, mitochondrial (GPAM, Q9HCL2); Glycerol-3-phosphate dehydrogenase [NAD(+)], cytoplasmic (GPD1, P21695); 1-acyl-sn-glycerol-3-phosphate acyltransferase alpha (AGPAT1, Q99943); Diacylglycerol O-acyltransferase 1 (DGAT1, O75907); Phosphatidate phosphatase LPIN1 (LPIN1, Q14693)

Metabolites:
Anteisoheneicosanoyl-CoA; Coenzyme A; DG(a-21:0/17:0/0:0); Dihydroxyacetone phosphate; Glycerol 3-phosphate; Heptadecanoyl-CoA; Hydrogen Ion; Isotridecanoyl-CoA; LPA(a-21:0/0:0); NAD; NADH; PA(a-21:0/17:0); Phosphate; TG(a-21:0/17:0/i-13:0); Water

Steps:
1. NADH + Dihydroxyacetone phosphate + Hydrogen Ion => NAD + Glycerol 3-phosphate; enzyme: Glycerol-3-phosphate dehydrogenase [NAD(+)], cytoplasmic (GPD1)
2. Anteisoheneicosanoyl-CoA + Glycerol 3-phosphate => Coenzyme A + LPA(a-21:0/0:0); enzyme: Glycerol-3-phosphate acyltransferase 1, mitochondrial (GPAM)
3. Heptadecanoyl-CoA + LPA(a-21:0/0:0) => Coenzyme A + PA(a-21:0/17:0); enzyme: 1-acyl-sn-glycerol-3-phosphate acyltransferase alpha (AGPAT1)
4. Water + PA(a-21:0/17:0) => DG(a-21:0/17:0/0:0) + Phosphate; enzyme: Phosphatidate phosphatase LPIN1 (LPIN1)
5. DG(a-21:0/17:0/0:0) + Isotridecanoyl-CoA => Coenzyme A + TG(a-21:0/17:0/i-13:0); enzyme: Diacylglycerol O-acyltransferase 1 (DGAT1)

Linked pathways:
Glycolysis via Dihydroxyacetone phosphate

References:
PMID 18238778, PMID 21873652, PMID 16214399, PMID 8944226, PMID 24549054, PMID 7772607, PMID 14702039, PMID 17974005

Pathway: De Novo Triacylglycerol Biosynthesis TG(a-21:0/17:0/i-13:0) (SMP0038057, PW038961)